Serinicoccus-marinus (paromita98/RECONSTRUCTION-OF-GENOME-SCALE-METABOLIC-MODEL): IMPSYN-HIGH-HCO3
Organism: Serinicoccus marinus
6 reactions and 2 genes.

1. N6-(1,2-dicarboxyethyl)AMP AMP-lyase (fumarate-forming) (rxn00800_c0), EC 4.3.2.2
   Adenylosuccinate <-> AMP + Fumarate  (cytosol)

2. 1-(5'-Phosphoribosyl)-5-amino-4-(N-succinocarboxamide)-imidazole AMP-lyase (rxn03136_c0), EC 4.3.2.2
   SAICAR <-> H+ + Fumarate + AICAR  (cytosol)

3. 10-Formyltetrahydrofolate:5'-phosphoribosyl-5-amino-4-imidazolecarboxamide formyltransferase (rxn03137_c0), EC 2.1.2.3
   10-Formyltetrahydrofolate + AICAR <-> Tetrahydrofolate + FAICAR  (cytosol)
   Genes: NZ_CP043808_1_2313339_2311921

4. IMP 1,2-hydrolase (decyclizing) (rxn00832_c0), EC 3.5.4.10
   H2O + IMP <-> FAICAR  (cytosol)
   Genes: NZ_CP043808_1_2313339_2311921

5. NCAIR synthetase and NCAIR mutase (rxn05229_c0), EC 6.3.4.18
   ATP + H2CO3 + AIR -> Phosphate + H+ + ADP + 5'-Phosphoribosyl-4-carboxy-5-aminoimidazole  (cytosol)

6. 1-(5-Phosphoribosyl)-5-amino-4-carboxyimidazole:L-aspartate ligase (ADP-forming) (rxn03147_c0), EC 6.3.2.6
   ATP + L-Aspartate + 5'-Phosphoribosyl-4-carboxy-5-aminoimidazole -> Phosphate + H+ + ADP + SAICAR  (cytosol)
   Genes: NZ_CP043808_1_348659_347727